Peptidoglycan biosynthesis - Zymomonas mobilis subsp. mobilis ZM4
KEGG pathway zmo00550
Organism: Zymomonas mobilis subsp. mobilis ZM4 (Prokaryotes > Bacteria > Alphaproteobacteria > Zymomonas)
Derived from the reference map by orthology, which does not show that the pathway is active here.
Class: Metabolism > Glycan biosynthesis and metabolism

Peptidoglycan is a macromolecule made of long aminosugar strands cross-linked by short peptides. It forms the cell wall in bacteria surrounding the cytoplasmic membrane. The glycan strands are typically comprised of repeating N-acetylglucosamine (GlcNAc) and N-acetylmuramic acid (MurNAc) disaccharides. Each MurNAc is linked to a peptide of three to five amino acid residues. Disaccharide subunits are first assembled on the cytoplasmic side of the bacterial membrane on a polyisoprenoid anchor (lipid I and II). Polymerization of disaccharide subunits by transglycosylases and cross-linking of glycan strands by transpeptidases occur on the other side of the membrane. Bacterial cell wall biosynthesis inhibitors form a major class of antibiotics.

Reactions:
UDP-N-acetyl-alpha-D-glucosamine => UDP-N-acetyl-3-(1-carboxyvinyl)-D-glucosamine. Phosphoenolpyruvate + UDP-N-acetyl-alpha-D-glucosamine <=> UDP-N-acetyl-3-(1-carboxyvinyl)-D-glucosamine + Orthophosphate (R00660, EC 2.5.1.7). Catalysed by UDP-N-acetylglucosamine 1-carboxyvinyltransferase: ZMO1724.
UDP-N-acetyl-3-(1-carboxyvinyl)-D-glucosamine => UDP-N-acetylmuramate. UDP-N-acetylmuramate + NAD+ <=> UDP-N-acetyl-3-(1-carboxyvinyl)-D-glucosamine + NADH + H+ (R03191, EC 1.3.1.98). Catalysed by UDP-N-acetylmuramate dehydrogenase: ZMO0833.
UDP-N-acetylmuramate => UDP-N-acetylmuramoyl-L-alanine. ATP + UDP-N-acetylmuramate + L-Alanine <=> ADP + Orthophosphate + UDP-N-acetylmuramoyl-L-alanine (R03193, EC 6.3.2.8). Catalysed by UDP-N-acetylmuramate--alanine ligase: ZMO0832.
UDP-N-acetylmuramoyl-L-alanine => UDP-N-acetylmuramoyl-L-alanyl-D-glutamate. ATP + UDP-N-acetylmuramoyl-L-alanine + D-Glutamate <=> ADP + Orthophosphate + UDP-N-acetylmuramoyl-L-alanyl-D-glutamate (R02783, EC 6.3.2.9). Catalysed by UDP-N-acetylmuramoylalanine--D-glutamate ligase: ZMO0829.
UDP-N-acetylmuramoyl-L-alanyl-gamma-D-glutamyl-L-lysine + D-Alanyl-D-alanine => UDPMurNAc(oyl-L-Ala-D-gamma-Glu-L-Lys-D-Ala-D-Ala). ATP + UDP-N-acetylmuramoyl-L-alanyl-gamma-D-glutamyl-L-lysine + D-Alanyl-D-alanine <=> ADP + Orthophosphate + UDPMurNAc(oyl-L-Ala-D-gamma-Glu-L-Lys-D-Ala-D-Ala) (R04573, EC 6.3.2.10). Catalysed by UDP-N-acetylmuramoyl-tripeptide--D-alanyl-D-alanine ligase: ZMO0827.
UDPMurNAc(oyl-L-Ala-D-gamma-Glu-L-Lys-D-Ala-D-Ala) + di-trans,poly-cis-Undecaprenyl phosphate => MurAc(oyl-L-Ala-D-gamma-Glu-L-Lys-D-Ala-D-Ala)-diphospho-undecaprenol. UDPMurNAc(oyl-L-Ala-D-gamma-Glu-L-Lys-D-Ala-D-Ala) + di-trans,poly-cis-Undecaprenyl phosphate <=> UMP + MurAc(oyl-L-Ala-D-gamma-Glu-L-Lys-D-Ala-D-Ala)-diphospho-undecaprenol (R05629, EC 2.7.8.13). Catalysed by phospho-N-acetylmuramoyl-pentapeptide-transferase: ZMO0828.
MurAc(oyl-L-Ala-D-gamma-Glu-L-Lys-D-Ala-D-Ala)-diphospho-undecaprenol => Undecaprenyl-diphospho-N-acetylmuramoyl-(N-acetylglucosamine)-L-alanyl-gamma-D-glutamyl-L-lysyl-D-alanyl-D-alanine. MurAc(oyl-L-Ala-D-gamma-Glu-L-Lys-D-Ala-D-Ala)-diphospho-undecaprenol + UDP-N-acetyl-alpha-D-glucosamine <=> Undecaprenyl-diphospho-N-acetylmuramoyl-(N-acetylglucosamine)-L-alanyl-gamma-D-glutamyl-L-lysyl-D-alanyl-D-alanine + UDP (R05662, EC 2.4.1.227). Catalysed by UDP-N-acetylglucosamine--N-acetylmuramyl-(pentapeptide) pyrophosphoryl-undecaprenol N-acetylglucosamine transferase: ZMO0831.
UDP-N-acetylmuramoyl-L-alanyl-D-glutamate => UDP-N-acetylmuramoyl-L-alanyl-gamma-D-glutamyl-meso-2,6-diaminopimelate. ATP + UDP-N-acetylmuramoyl-L-alanyl-D-glutamate + meso-2,6-Diaminoheptanedioate <=> ADP + Orthophosphate + UDP-N-acetylmuramoyl-L-alanyl-gamma-D-glutamyl-meso-2,6-diaminopimelate (R02788, EC 6.3.2.13). Catalysed by UDP-N-acetylmuramoyl-L-alanyl-D-glutamate--2,6-diaminopimelate ligase: ZMO0826.
UDP-N-acetylmuramoyl-L-alanyl-gamma-D-glutamyl-meso-2,6-diaminopimelate + D-Alanyl-D-alanine => UDP-N-acetylmuramoyl-L-alanyl-D-glutamyl-6-carboxy-L-lysyl-D-alanyl-D-alanine. ATP + UDP-N-acetylmuramoyl-L-alanyl-gamma-D-glutamyl-meso-2,6-diaminopimelate + D-Alanyl-D-alanine <=> ADP + Orthophosphate + UDP-N-acetylmuramoyl-L-alanyl-D-glutamyl-6-carboxy-L-lysyl-D-alanyl-D-alanine (R04617, EC 6.3.2.10). Catalysed by UDP-N-acetylmuramoyl-tripeptide--D-alanyl-D-alanine ligase: ZMO0827.
UDP-N-acetylmuramoyl-L-alanyl-D-glutamyl-6-carboxy-L-lysyl-D-alanyl-D-alanine + di-trans,poly-cis-Undecaprenyl phosphate => Undecaprenyl-diphospho-N-acetylmuramoyl-L-alanyl-D-glutamyl-meso-2,6-diaminopimeloyl-D-alanyl-D-alanine. UDP-N-acetylmuramoyl-L-alanyl-D-glutamyl-6-carboxy-L-lysyl-D-alanyl-D-alanine + di-trans,poly-cis-Undecaprenyl phosphate <=> UMP + Undecaprenyl-diphospho-N-acetylmuramoyl-L-alanyl-D-glutamyl-meso-2,6-diaminopimeloyl-D-alanyl-D-alanine (R05630, EC 2.7.8.13). Catalysed by phospho-N-acetylmuramoyl-pentapeptide-transferase: ZMO0828.
Undecaprenyl-diphospho-N-acetylmuramoyl-L-alanyl-D-glutamyl-meso-2,6-diaminopimeloyl-D-alanyl-D-alanine => Undecaprenyl-diphospho-N-acetylmuramoyl-(N-acetylglucosamine)-L-alanyl-D-glutamyl-meso-2,6-diaminopimeloyl-D-alanyl-D-alanine. Undecaprenyl-diphospho-N-acetylmuramoyl-L-alanyl-D-glutamyl-meso-2,6-diaminopimeloyl-D-alanyl-D-alanine + UDP-N-acetyl-alpha-D-glucosamine <=> Undecaprenyl-diphospho-N-acetylmuramoyl-(N-acetylglucosamine)-L-alanyl-D-glutamyl-meso-2,6-diaminopimeloyl-D-alanyl-D-alanine + UDP (R05032, EC 2.4.1.227). Catalysed by UDP-N-acetylglucosamine--N-acetylmuramyl-(pentapeptide) pyrophosphoryl-undecaprenol N-acetylglucosamine transferase: ZMO0831.
UDP-N-acetyl-3-(1-carboxyvinyl)-D-glucosamine => UDP-N-acetylmuramate. UDP-N-acetylmuramate + NADP+ <=> UDP-N-acetyl-3-(1-carboxyvinyl)-D-glucosamine + NADPH + H+ (R03192, EC 1.3.1.98). Catalysed by UDP-N-acetylmuramate dehydrogenase: ZMO0833.
D-Alanine <=> D-Alanyl-D-alanine. ATP + 2 D-Alanine <=> ADP + Orthophosphate + D-Alanyl-D-alanine (R01150, EC 6.3.2.4). Catalysed by D-alanine-D-alanine ligase: ZMO0834.
trans,trans-Farnesyl diphosphate => di-trans,poly-cis-Undecaprenyl diphosphate. trans,trans-Farnesyl diphosphate + 8 Isopentenyl diphosphate <=> di-trans,poly-cis-Undecaprenyl diphosphate + 8 Diphosphate (R06447, EC 2.5.1.31). Catalysed by undecaprenyl diphosphate synthase: ZMO1152.
di-trans,poly-cis-Undecaprenyl diphosphate => di-trans,poly-cis-Undecaprenyl phosphate. di-trans,poly-cis-Undecaprenyl diphosphate + H2O <=> di-trans,poly-cis-Undecaprenyl phosphate + Orthophosphate (R05627, EC 3.6.1.27). Catalysed by undecaprenyl-diphosphatase: ZMO1115; undecaprenyl-diphosphatase: ZMO0513.

Other genes on the map:
ZMO0959: monofunctional biosynthetic peptidoglycan transglycosylase [K03814; EC 2.4.99.28]
ZMO0197: penicillin-binding protein, 1A family [K05366; EC 2.4.99.28, 3.4.16.4]
ZMO0499: penicillin-binding protein, 1A family [K05366; EC 2.4.99.28, 3.4.16.4]
ZMO0359: penicillin-binding protein 2 [K05515; EC 3.4.16.4]
ZMO0825: Peptidoglycan glycosyltransferase [K03587; EC 3.4.16.4]
ZMO1089: Serine-type D-Ala-D-Ala carboxypeptidase [K07258; EC 3.4.16.4]

Compounds on the reference map, across all species:
UDP-N-acetyl-alpha-D-glucosamine; D-Alanine; trans,trans-Farnesyl diphosphate; UDP-N-acetylmuramoyl-L-alanyl-D-glutamate; D-Alanyl-D-alanine; UDP-N-acetylmuramate; UDP-N-acetylmuramoyl-L-alanine; di-trans,poly-cis-Undecaprenyl diphosphate; UDP-N-acetyl-3-(1-carboxyvinyl)-D-glucosamine; UDPMurNAc(oyl-L-Ala-D-gamma-Glu-L-Lys-D-Ala-D-Ala); MurAc(oyl-L-Ala-D-gamma-Glu-L-Lys-D-Ala-D-Ala)-diphospho-undecaprenol; UDP-N-acetylmuramoyl-L-alanyl-gamma-D-glutamyl-meso-2,6-diaminopimelate; UDP-N-acetylmuramoyl-L-alanyl-D-glutamyl-6-carboxy-L-lysyl-D-alanyl-D-alanine; UDP-N-acetylmuramoyl-L-alanyl-gamma-D-glutamyl-L-lysine; Undecaprenyl-diphospho-N-acetylmuramoyl-(N-acetylglucosamine)-L-alanyl-gamma-D-glutamyl-L-lysyl-D-alanyl-D-alanine; Undecaprenyl-diphospho-N-acetylmuramoyl-(N-acetylglucosamine)-L-alanyl-D-isoglutaminyl-L-lysyl-D-alanyl-D-alanine; Undecaprenyl-diphospho-N-acetylmuramoyl-(N-acetylglucosamine)-L-alanyl-D-isoglutaminyl-L-lysyl-(glycyl)5-D-alanyl-D-alanine; Crosslinked peptidoglycan; Undecaprenyl-diphospho-N-acetylmuramoyl-L-alanyl-D-glutamyl-meso-2,6-diaminopimeloyl-D-alanyl-D-alanine; Undecaprenyl-diphospho-N-acetylmuramoyl-(N-acetylglucosamine)-L-alanyl-D-glutamyl-meso-2,6-diaminopimeloyl-D-alanyl-D-alanine; Undecaprenyl-diphospho-N-acetylmuramoyl-(N-acetylglucosamine)-L-alanyl-D-isoglutaminyl-L-lysyl-(glycyl)-D-alanyl-D-alanine; Undecaprenyl-diphospho-N-acetylmuramoyl-(N-acetylglucosamine)-L-alanyl-D-isoglutaminyl-L-lysyl-(glycyl)3-D-alanyl-D-alanine; Undecaprenyl-diphospho-N-acetylmuramoyl-(N-acetylglucosamine)-L-alanyl-gamma-D-glutamyl-L-lysyl-(L-alanyl-L-alanyl)-D-alanyl-D-alanine; Undecaprenyl-diphospho-N-acetylmuramoyl-(N-acetylglucosamine)-L-alanyl-gamma-D-glutamyl-L-lysyl-(L-alanyl)-D-alanyl-D-alanine; di-trans,poly-cis-Undecaprenyl phosphate; di-trans,poly-cis-Undecaprenol

Related pathways:
Amino sugar and nucleotide sugar metabolism; Terpenoid backbone biosynthesis
